MetaCyc:L-isoleucine biosynthesis I (from threonine) in an organism or community that the file does not name
Subsystem of Model Exported from COBRA Toolbox (emilpaulitz/PCM), a genome-scale metabolic model of an organism or community that the file does not name. It holds 3 reactions and 6 genes.

1. L-Isoleucine:2-oxoglutarate aminotransferase, EC 2.6.1.42
   alpha-Ketoglutarate, 2-Oxoglutarate + H+, proton + L-Isoleucine <-> Glutamate + (S)-3-Methyl-2-oxopentanoic acid  (chloroplast)
   Genes: LOC4331322 or LOC4336645 or LOC4339583

2. (R)-2,3-Dihydroxy-3-methylpentanoate hydro-lyase, EC 4.2.1.9
   (R)-2,3-Dihydroxy-3-methylpentanoate -> H2O, water + (S)-3-Methyl-2-oxopentanoic acid  (chloroplast)
   Genes: LOC4346318 or lcl_NC_029263.1_prot_XP_015649747.1_2817

3. pyruvate:2-oxobutanoate acetaldehydetransferase (decarboxylating), EC 2.2.1.6
   Pyruvate + 2 H+, proton + 2-Oxobutanoate -> CO2, carbon dioxide + (S)-2-Aceto-2-hydroxybutanoate  (chloroplast)
   Genes: LOC4329450

Genes: LOC4331322, LOC4336645, LOC4339583, LOC4346318, lcl_NC_029263.1_prot_XP_015649747.1_2817, LOC4329450